Arnold2014_fum2_Cntl_Loopless_Cyclic (HAHerrmann/FluxSamplingCol0Fum2): THF recycling
Organism: Arabidopsis thaliana
3 reactions and 4 genes.

1. For dehydrogenase, EC 1.2.1.2
   NADH + CO2, carbon dioxide -> Formate + NAD+  (chloroplast)
   Genes: FDH [AT5G14780] Closed in the default model.

2. For-THF ligase, EC 6.3.4.3
   ATP + H+, proton + Formate + 5,6,7,8-Tetrahydrofolate -> 10-Formyltetrahydrofolate + ADP + Orthophosphate  (chloroplast)
   Genes: THFS [AT1G50480] Closed in the default model.

3. Dihydrofolate reductase, EC 1.5.1.3
   Dihydrofolate + NADPH -> 5,6,7,8-Tetrahydrofolate + NADP+  (cytosol)
   Genes: AT2G21550 or THY-1 [AT2G16370] Closed in the default model.

Genes: FDH, THFS, AT2G21550, THY-1